Riboflavin metabolism in an organism or community that the file does not name
Subsystem of SRR9220014.asm1 (Gibbons-Lab/2021_microbiome_course_data), a genome-scale metabolic model of an organism or community that the file does not name. It holds 3 reactions and 8 genes.
The model file names no subsystems; reactions are grouped by the subsystem or pathway that their identifiers have in BiGG, VMH, KEGG or MetaCyc, so a group may be only a fragment of its pathway.

reaction | equation | compartment | EC | gene rule | PMID
ACP1_FMN: Acid phosphatase (FMN) | FMN C17H19N4O9P + H2O -> Phosphate + Riboflavin C17H20N4O6 | cytosol | 3.1.3.102, 3.1.3.2 | k141_1756_37 or k141_1971_88 or k141_2357_48 or k141_928_43 | -
GTPCII: GTP cyclohydrolase II | GTP + 3 H2O -> 2 5 Diamino 6 hydroxy 4 5 phosphoribosylamino pyrimidine + Formate + 2 H+ + Diphosphate | cytosol | - | k141_1574_118 or k141_1971_435 or k141_303_1 | -
DHPPDA: Diaminohydroxyphosphoribosylaminopyrimidine deaminase | 2 5 Diamino 6 hydroxy 4 5 phosphoribosylamino pyrimidine + H2O + H+ -> 5-Amino-6-(5'-phosphoribosylamino)uracil + Ammonium | cytosol | - | k141_2357_82 | -

Genes: k141_1756_37, k141_1971_88, k141_2357_48, k141_928_43, k141_2357_82, k141_1574_118, k141_1971_435, k141_303_1